bsubtilis (hollowjellyfish0405/GEM-Analysis-gapseq-AlphaGEM-Zebrafish): gamma-resorcylate degradation II
Organism: an organism or community that the file does not name
3 reactions and 9 genes.

1. 3-oxoadipate:NAD+ oxidoreductase, EC 1.3.1.32
   H+ + NADH + Maleylacetate => NAD + 3-Oxoadipate  (cytosol)
   Genes: sp_O06478_O06478 or sp_O34660_O34660 or sp_P39634_P39634 or sp_P42236_P42236 or sp_P42412_P42412 or sp_P71016_P71016 or sp_P94358_P94358 or sp_P94391_P94391 or sp_P94428_P94428
   KEGG R02988; MetaNetX MNXR107871

2. 3-oxoadipate:NADP+ oxidoreductase, EC 1.3.1.32
   H+ + NADPH + Maleylacetate => NADP + 3-Oxoadipate  (cytosol)
   Genes: sp_O06478_O06478 or sp_O34660_O34660 or sp_P39634_P39634 or sp_P42236_P42236 or sp_P42412_P42412 or sp_P71016_P71016 or sp_P94358_P94358 or sp_P94391_P94391 or sp_P94428_P94428
   KEGG R02989; MetaNetX MNXR107872

3. maleylacetate reductase, EC 1.3.1.32
   H+ + NADH + 5-Methylmaleylacetate => NAD + 2-Methyl-3-oxoadipate  (cytosol)
   Genes: sp_O06478_O06478 or sp_O34660_O34660 or sp_P39634_P39634 or sp_P42236_P42236 or sp_P42412_P42412 or sp_P71016_P71016 or sp_P94358_P94358 or sp_P94391_P94391 or sp_P94428_P94428